One subsystem of KBase model GCF_001280225.1, a genome-scale metabolic model of Buchnera aphidicola (Aphis glycines): 4 reactions and 3 genes.
The model file names no subsystems; reactions are grouped by the subsystem or pathway that their identifiers have in BiGG, VMH, KEGG or MetaCyc, so a group may be only a fragment of its pathway.

1. UDP-N-acetylmuramate:NADP+ oxidoreductase, EC 1.1.1.158, 1.3.1.98
   NADP + UDP-MurNAc ⇌ NADPH + H+ + UDP-N-acetylglucosamine enolpyruvate  (cytosol)
   Genes: IX46_RS00230

2. Phosphoenolpyruvate:UDP-N-acetyl-D-glucosamine 1-carboxyvinyl-transferase, EC 2.5.1.7
   UDP-N-acetylglucosamine + Phosphoenolpyruvate ⇌ Phosphate + UDP-N-acetylglucosamine enolpyruvate  (cytosol)
   Genes: IX46_RS01915

3. Acetyl-CoA:D-glucosamine-1-phosphate N-acetyltransferase, EC 2.3.1.157
   Acetyl-CoA + D-Glucosamine1-phosphate → CoA + H+ + N-Acetyl-D-glucosamine1-phosphate  (cytosol)
   Genes: IX46_RS00140

4. UTP:N-acetyl-alpha-D-glucosamine-1-phosphate uridylyltransferase, EC 2.7.7.23
   UTP + N-Acetyl-D-glucosamine1-phosphate ⇌ PPi + UDP-N-acetylglucosamine  (cytosol)
   Genes: IX46_RS00140

Genes: IX46_RS00230, IX46_RS01915, IX46_RS00140

Subsystem: Amino sugar and nucleotide sugar metabolism